Lactobacillus camelliae DSM 22697 = JCM 13995 (Tjmoutinho/Lactobacillus): Peptidoglycan biosynthesis
Organism: Lacticaseibacillus camelliae DSM 22697 = JCM 13995
7 reactions and 5 genes.
The model file names no subsystems; reactions are grouped by the subsystem or pathway that their identifiers have in BiGG, VMH, KEGG or MetaCyc, so a group may be only a fragment of its pathway.

- ATP + L-Lysine + UDP-N-acetylmuramoyl-L-alanyl-D-glutamate <=> ADP + Phosphate + H+ + UDP-N-acetylmuramoyl-L-alanyl-D-glutamyl-L-lysine in the cytosol. UDP-N-acetylmuramoyl-L-alanyl-D-glutamate:L-lysine gamma-ligase (ADP-forming) (EC 6.3.2.7), encoded by 1423730_._4_._peg_._605.
- H2O + Bactoprenyl diphosphate => Phosphate + 2 H+ + Undecaprenylphosphate in the cytosol. Undecaprenyl-diphosphate phosphohydrolase (EC 3.6.1.27), encoded by 1423730_._4_._peg_._87.
- Undecaprenylphosphate + UDPMurAc(oyl-L-Ala-D-gamma-Glu-L-Lys-D-Ala-D-Ala) <=> UMP + MurAc(oyl-L-Ala-D-gamma-Glu-L-Lys-D-Ala-D-Ala)-diphospho- undecaprenol in the cytosol. UDPMurAc(oyl-L-Ala-D-gamma-Glu-L-Lys-D-Ala-D-Ala):undecaprenyl-phosphate phospho-N-acetylmuramoyl-pentapeptide-transferase (EC 2.7.8.13), encoded by 1423730_._4_._peg_._332.
- Undecaprenylphosphate + UDP-N-acetylmuramoyl-L-alanyl-D-glutamyl-6-carboxy-L-lysyl-D-alanyl- D-alanine <=> UMP + Undecaprenyl-diphospho-N-acetylmuramoyl-L-alanyl-D-glutamyl-meso-2-6-diaminopimeloyl-D-alanyl-D-alanine in the cytosol. UDP-N-acetylmuramoyl-L-alanyl-gamma-D-glutamyl-meso-2,6-diaminopimeloyl-D-alanyl-D-alanine:undecaprenyl-phosphate phospho-N-acetylmuramoyl-pentapeptide-transferase (EC 2.7.8.13), encoded by 1423730_._4_._peg_._332.
- UDP-N-acetylglucosamine + Undecaprenyl-diphospho-N-acetylmuramoyl-L-alanyl-D-glutamyl-meso-2-6-diaminopimeloyl-D-alanyl-D-alanine <=> UDP + Undecaprenyl-diphospho-N-acetylmuramoyl--N-acetylglucosamine-L-ala-D-glu-meso-2-6-diaminopimeloyl-D-ala-D-ala in the cytosol. UDP-N-acetyl-D-glucosamine:undecaprenyl-diphospho-N-acetylmuramoyl-L-alanyl-gamma-D-glutamyl-meso-2,6-diaminopimeloyl-D-alanyl-D-alanine 4-beta-N-acetylglucosaminlytransferase (EC 2.4.1.227), encoded by 1423730_._4_._peg_._330.
- UDP-N-acetylglucosamine + MurAc(oyl-L-Ala-D-gamma-Glu-L-Lys-D-Ala-D-Ala)-diphospho- undecaprenol <=> UDP + Undecaprenyl-diphospho-N-acetylmuramoyl-(N-acetylglucosamine)-L-alanyl-gamma-D-glutamyl-L-lysyl-D-alanyl-D-alanine in the cytosol. UDP-N-acetyl-D-glucosamine:N-acetyl-alpha-D-muramyl(oyl-L-Ala-gamma-D-Glu-L-Lys-D-Ala-D-Ala)-diphosphoundecaprenol 4-beta-N-acetylglucosaminlytransferase (EC 2.4.1.227), encoded by 1423730_._4_._peg_._330.
- ATP + NH3 + Undecaprenyl-diphospho-N-acetylmuramoyl-(N-acetylglucosamine)-L-alanyl-gamma-D-glutamyl-L-lysyl-D-alanyl-D-alanine => ADP + Phosphate + H+ + Undecaprenyl-diphospho-N-acetylmuramoyl-(N-acetylglucosamine)-L-alanyl-D-isoglutaminyl-L-lysyl-D-alanyl-D-alanine in the cytosol. Undecaprenyl-diphospho-N-acetylmuramoyl-(N-acetylglucosamine)-L-alanyl-gamma-D-glutamyl-L-lysyl-D-alanyl-D-alanine:ammonia ligase (ADP-forming) (EC 6.3.5.-), encoded by 1423730_._4_._peg_._1229.

Genes: 1423730_._4_._peg_._330, 1423730_._4_._peg_._332, 1423730_._4_._peg_._605, 1423730_._4_._peg_._1229, 1423730_._4_._peg_._87